A KEGG organism pathway
Organism: Phoxinus phoxinus (Eurasian minnow)
Genes are placed on KEGG's reference pathway by orthology. The organism may not use every step.
Only part of this genome's gene assignments is listed here.

Reaction sequence 1 (genes listed for only part of it)
(1) beta-D-Glucose 6-phosphate <=> D-Glucono-1,5-lactone 6-phosphate. Reaction R02736 or R10907.
(2) D-Glucono-1,5-lactone 6-phosphate <=> 6-Phospho-D-gluconate. Reaction R02035.
(3) 6-Phospho-D-gluconate <=> D-Ribulose 5-phosphate. 6-Phospho-D-gluconate + NADP+ <=> D-Ribulose 5-phosphate + CO2 + NADPH + H+ (R01528, EC 1.1.1.44). Catalysed by 6-phosphogluconate dehydrogenase: pgd (306985543). Alternatively: 6-Phospho-D-gluconate + NAD+ <=> D-Ribulose 5-phosphate + CO2 + NADH + H+ (R10221, EC 1.1.1.343). Catalysed by 6-phosphogluconate dehydrogenase: pgd.

Further reactions
Acetyl-CoA <=> Malonyl-CoA. ATP + Acetyl-CoA + HCO3- <=> ADP + Orthophosphate + Malonyl-CoA (R00742, EC 6.4.1.2). Catalysed by acetyl-CoA carboxylase / biotin carboxylase 2: acacb (306994997).
3-Hydroxypropionyl-CoA <=> Propenoyl-CoA. 3-Hydroxypropionyl-CoA <=> Propenoyl-CoA + H2O (R03045, EC 4.2.1.17). Catalysed by enoyl-CoA hydratase / 3-hydroxyacyl-CoA dehydrogenase / 3,2-trans-enoyl-CoA isomerase: ehhadh (307001566).
Propanoyl-CoA <=> (S)-Methylmalonyl-CoA. ATP + Propanoyl-CoA + HCO3- <=> ADP + Orthophosphate + (S)-Methylmalonyl-CoA (R01859, EC 6.4.1.3). Catalysed by propionyl-CoA carboxylase beta subunit: pccb (306998370).
(R)-Methylmalonyl-CoA <=> Succinyl-CoA (R00833, EC 5.4.99.2). Catalysed by methylmalonyl-CoA mutase: mmut (306983251).
Fumarate <=> (S)-Malate. (S)-Malate <=> Fumarate + H2O (R01082, EC 4.2.1.2). Catalysed by fumarate hydratase, class II: fh (306989381).
Crotonoyl-CoA <=> (S)-3-Hydroxybutanoyl-CoA. (S)-3-Hydroxybutanoyl-CoA <=> Crotonoyl-CoA + H2O (R03026, EC 4.2.1.17). Catalysed by enoyl-CoA hydratase / 3-hydroxyacyl-CoA dehydrogenase / 3,2-trans-enoyl-CoA isomerase: ehhadh.
(S)-3-Hydroxybutanoyl-CoA <=> Acetoacetyl-CoA. (S)-3-Hydroxybutanoyl-CoA + NAD+ <=> Acetoacetyl-CoA + NADH + H+ (R01975, EC 1.1.1.35). Catalysed by enoyl-CoA hydratase / 3-hydroxyacyl-CoA dehydrogenase / 3,2-trans-enoyl-CoA isomerase: ehhadh.
Pyruvate <=> Oxaloacetate. ATP + Pyruvate + HCO3- <=> ADP + Orthophosphate + Oxaloacetate (R00344, EC 6.4.1.1). Catalysed by pyruvate carboxylase: pcxa (306985119), pcxb (306985841).
Oxaloacetate <=> (S)-Malate. (S)-Malate + NAD+ <=> Oxaloacetate + NADH + H+ (R00342, EC 1.1.1.37). Catalysed by malate dehydrogenase: mdh2 (306991658).
Isocitrate <=> cis-Aconitate. Isocitrate <=> cis-Aconitate + H2O (R01900, EC 4.2.1.3). Catalysed by aconitate hydratase: aco1 (306989213), aco2 (306989293).
cis-Aconitate <=> Citrate. Citrate <=> cis-Aconitate + H2O (R01325, EC 4.2.1.3). Catalysed by aconitate hydratase: aco1, aco2.
D-Glyceraldehyde 3-phosphate <=> Glycerone phosphate (R01015, EC 5.3.1.1). Catalysed by triosephosphate isomerase (TIM): tpi1a (306986794), tpi1b (307005141).
Hydroxypyruvate <=> D-Glycerate. D-Glycerate + NAD+ <=> Hydroxypyruvate + NADH + H+ (R01388, EC 1.1.1.81). Catalysed by glyoxylate/hydroxypyruvate reductase: grhprb (307000046), grhpra (307008264).
5-Carboxy-2-pentenoyl-CoA <=> (3S)-3-Hydroxyadipyl-CoA. 5-Carboxy-2-pentenoyl-CoA + H2O <=> (3S)-3-Hydroxyadipyl-CoA (R06942, EC 4.2.1.17). Catalysed by enoyl-CoA hydratase / 3-hydroxyacyl-CoA dehydrogenase / 3,2-trans-enoyl-CoA isomerase: ehhadh.
(3S)-3-Hydroxyadipyl-CoA <=> 3-Oxoadipyl-CoA. (3S)-3-Hydroxyadipyl-CoA + NAD+ <=> 3-Oxoadipyl-CoA + NADH + H+ (R06941, EC 1.1.1.35). Catalysed by enoyl-CoA hydratase / 3-hydroxyacyl-CoA dehydrogenase / 3,2-trans-enoyl-CoA isomerase: ehhadh.
Acetate <=> Acetyl-CoA. ATP + Acetate + CoA <=> AMP + Diphosphate + Acetyl-CoA (R00235, EC 6.2.1.1). Catalysed by acetyl-CoA synthetase: acss2 (306985812), acss2l (306998636), acss1 (307009194).
(2R)-3-Sulfolactate <=> 3-Sulfopyruvate. (2R)-3-Sulfolactate + NAD+ <=> 3-Sulfopyruvate + NADH + H+ (R07136, EC 1.1.1.37). Catalysed by malate dehydrogenase: mdh2.
Glycerone <=> Glycerone phosphate. ATP + Glycerone <=> ADP + Glycerone phosphate (R01011, EC 2.7.1.29). Catalysed by triose/dihydroxyacetone kinase / FAD-AMP lyase (cyclizing): tkfc (306989978).
Acetaldehyde <=> Acetate. Acetaldehyde + NAD+ + H2O <=> Acetate + NADH + H+ (R00710, EC 1.2.1.3). Catalysed by aldehyde dehydrogenase family 9 member A1: aldh9a1b (306998269), aldh9a1a.1 (307011918).
Glycolate <=> Glyoxylate. Glycolate + NADP+ <=> Glyoxylate + NADPH + H+ (R00465, EC 1.1.1.79). Catalysed by glyoxylate/hydroxypyruvate reductase: grhprb, grhpra.
Succinate <=> Succinyl-CoA. ITP + Succinate + CoA <=> IDP + Orthophosphate + Succinyl-CoA (R00727, EC 6.2.1.4). Catalysed by succinyl-CoA synthetase alpha subunit: suclg1 (307000779); succinyl-CoA synthetase beta subunit: suclg2 (306990429), sucla2 (307007157).
Pyruvate <=> Phosphoenolpyruvate. ATP + Pyruvate <=> ADP + Phosphoenolpyruvate (R00200, EC 2.7.1.40). Catalysed by pyruvate kinase: pkmb (306993462), pkma (307003432), pklr (307005510).
Pyruvate <=> Acetyl-CoA. Pyruvate + CoA + NAD+ <=> Acetyl-CoA + CO2 + NADH + H+ (R00209, EC 1.2.1.104). Catalysed by dihydrolipoyl dehydrogenase: dld (306993904).
2-Oxoglutarate <=> Succinyl-CoA. 2-Oxoglutarate + CoA + NAD+ <=> Succinyl-CoA + CO2 + NADH + H+ (R08549, EC 1.2.1.105). Catalysed by dihydrolipoyl dehydrogenase: dld.
L-Glutamate <=> L-Glutamyl-tRNA(Glu). tRNA(Glu) + L-Glutamate + ATP <=> L-Glutamyl-tRNA(Glu) + Diphosphate + AMP (R05578, EC 6.1.1.17). Catalysed by glutamyl-tRNA synthetase: ears2 (306999831).
L-Pipecolate <=> (S)-2,3,4,5-Tetrahydropyridine-2-carboxylate. L-Pipecolate + Oxygen <=> (S)-2,3,4,5-Tetrahydropyridine-2-carboxylate + Hydrogen peroxide (R02204, EC 1.5.3.7). Catalysed by sarcosine oxidase / L-pipecolate oxidase: pipox (306997165).
2-Phospho-D-glycerate <=> 3-Phospho-D-glycerate (R01518, EC 5.4.2.11). Catalysed by 2,3-bisphosphoglycerate-dependent phosphoglycerate mutase: pgam2 (306984614), pgam1b (307000609), pgam1a (307010846); bisphosphoglycerate/phosphoglycerate mutase: bpgm (306993821).
4-Maleylacetoacetate <=> 4-Fumarylacetoacetate (R03181, EC 5.2.1.2). Catalysed by maleylacetoacetate isomerase: gstz1 (307008917).
Gentisate aldehyde <=> 2,5-Dihydroxybenzoate. 2,5-Dihydroxybenzoate + Hydrogen peroxide <=> Gentisate aldehyde + Oxygen + H2O (R02657, EC 1.2.3.1). Catalysed by aldehyde oxidase: aox5 (306988511), aox6 (306988512).
5-Methyltetrahydrofolate <=> 5,10-Methylenetetrahydrofolate. 5-Methyltetrahydrofolate + NADP+ <=> 5,10-Methylenetetrahydrofolate + NADPH + H+ (R01224, EC 1.5.1.53). Catalysed by methylenetetrahydrofolate reductase (NADPH): mthfr (307011413).
Xanthine <=> Urate. Xanthine + NAD+ + H2O <=> Urate + NADH + H+ (R02103, EC 1.17.1.4). Catalysed by xanthine dehydrogenase/oxidase: xdh (307009242).
Allantoate <=> (S)-Ureidoglycolate + Urea. Allantoate + H2O <=> (S)-Ureidoglycolate + Urea (R02422, EC 3.5.3.4). Catalysed by allantoicase: allc (307012744).
O-Phospho-L-serine <=> L-Serine. O-Phospho-L-serine + H2O <=> L-Serine + Orthophosphate (R00582, EC 3.1.3.3). Catalysed by phosphoserine phosphatase: psph (306996497).
Ethanol <=> Acetaldehyde. Ethanol + NADP+ <=> Acetaldehyde + NADPH + H+ (R00746, EC 1.1.1.2). Catalysed by alcohol dehydrogenase (NADP+): akr1a1a (306995251), akr1a1b (307007336).
alpha-D-Glucose <=> beta-D-Glucose (R01602, EC 5.1.3.3). Catalysed by aldose 1-epimerase: galm (307010076).
D-Glucono-1,5-lactone <=> D-Gluconic acid. D-Glucono-1,5-lactone + H2O <=> D-Gluconic acid (R01519, EC 3.1.1.17). Catalysed by gluconolactonase: rgn (307007486).
beta-D-Glucose <=> beta-D-Glucose 6-phosphate. ATP + beta-D-Glucose <=> ADP + beta-D-Glucose 6-phosphate (R01600, EC 2.7.1.1). Catalysed by hexokinase: hk2 (306995685), hkdc1 (307010335), hk1 (307010336).
alpha-D-Glucose <=> alpha-D-Glucose 6-phosphate. ATP + alpha-D-Glucose <=> ADP + alpha-D-Glucose 6-phosphate (R01786, EC 2.7.1.1). Catalysed by hexokinase: hk2, hkdc1, hk1.
D-Glucose 1-phosphate <=> alpha-D-Glucose 6-phosphate (R00959, EC 5.4.2.2). Catalysed by phosphoglucomutase: LOC306998275 (306998275), pgm1 (307007164).
Pyridoxal <=> 4-Pyridoxate. Pyridoxal + Oxygen + H2O <=> 4-Pyridoxate + Hydrogen peroxide (R01709, EC 1.2.3.1). Catalysed by aldehyde oxidase: aox5, aox6.
epsilon-Caprolactone <=> 6-Hydroxyhexanoic acid. epsilon-Caprolactone + H2O <=> 6-Hydroxyhexanoic acid (R03751, EC 3.1.1.17). Catalysed by gluconolactonase: rgn.
6-Hydroxyhexanoic acid <=> Adipate semialdehyde. 6-Hydroxyhexanoic acid + NADP+ <=> Adipate semialdehyde + NADPH + H+ (R05231, EC 1.1.1.2). Catalysed by alcohol dehydrogenase (NADP+): akr1a1a, akr1a1b.

Name of this pathway: Microbial metabolism in diverse environments - Phoxinus phoxinus (Eurasian minnow)
KEGG pathway pphx01120
Class: Pathway map
